A KEGG organism pathway
Organism: Xanthomonas citri subsp. citri Aw12879 (Prokaryotes > Bacteria > other Gammaproteobacteria > Xanthomonas)
Projected from a reference pathway through KEGG orthologs, so not all of it need apply to this organism.

Reactions:
1D-myo-Inositol 3-phosphate => myo-Inositol. 1D-myo-Inositol 3-phosphate + H2O <=> myo-Inositol + Orthophosphate (R01187, EC 3.1.3.25). Catalysed by myo-inositol-1(or 4)-monophosphatase: suhB (XCAW_02050).
1-Phosphatidyl-D-myo-inositol => Inositol 1-phosphate. 1-Phosphatidyl-D-myo-inositol + H2O <=> Inositol 1-phosphate + 1,2-Diacyl-sn-glycerol (R03332, EC 3.1.4.3). Catalysed by phospholipase C: plcC (XCAW_03446).
Inositol 1-phosphate => myo-Inositol. Inositol 1-phosphate + H2O <=> myo-Inositol + Orthophosphate (R01185, EC 3.1.3.25). Catalysed by myo-inositol-1(or 4)-monophosphatase: suhB.
myo-Inositol 4-phosphate => myo-Inositol. myo-Inositol 4-phosphate + H2O <=> myo-Inositol + Orthophosphate (R01186, EC 3.1.3.25). Catalysed by myo-inositol-1(or 4)-monophosphatase: suhB.
Phytic acid => D-myo-Inositol 1,2,4,5,6-pentakisphosphate. Phytic acid + H2O <=> D-myo-Inositol 1,2,4,5,6-pentakisphosphate + Orthophosphate (R03371, EC 3.1.3.8). Catalysed by 3-phytase: XCAW_02196.
Phytic acid => Inositol 1,2,3,5,6-pentakisphosphate. Phytic acid + H2O <=> Inositol 1,2,3,5,6-pentakisphosphate + Orthophosphate (R03372, EC 3.1.3.26). Catalysed by 4-phytase / acid phosphatase: appA (XCAW_00167), appA (XCAW_03768).

Name of this pathway: Inositol phosphate metabolism - Xanthomonas citri subsp. citri Aw12879
KEGG pathway xci00562
Class: Metabolism > Carbohydrate metabolism
